AGORA2 Alistipes nov ERR2221210: Propanoate metabolism
Organism: Alistipes nov ERR2221210
4 reactions and 7 genes.

reaction | equation | compartment | EC | gene rule | PMID
AACOAT: Acetoacetyl Coenzyme A:Acetate Coa-Transferase | Acetoacetate + ATP + CoA => Acetoacetyl-CoA + AMP + Diphosphate | cytosol | 6.2.1.16 | (ERR2221210.contigs.RAST.CDS.191 or ERR2221210.contigs.RAST.CDS.878 or ERR2221210.contigs.RAST.CDS.1765) and unknown gene | -
MMM2r: Methylmalonyl-CoA mutase | Succinyl-CoA <=> (R)-methylmalonyl-CoA(5-) | cytosol | 5.4.99.2 | ERR2221210.contigs.RAST.CDS.774 or ERR2221210.contigs.RAST.CDS.775 | -
MME: methylmalonyl-CoA epimerase | (R)-methylmalonyl-CoA(5-) <=> (S)-methylmalonyl-CoA(5-) | cytosol | 5.1.99.1 | ERR2221210.contigs.RAST.CDS.64 | -
PPAKr: Propionate kinase | ADP + Propanoyl phosphate <=> ATP + Propionate | cytosol | 2.7.2.1 | ERR2221210.contigs.RAST.CDS.1884 | -

Genes: ERR2221210.contigs.RAST.CDS.191, ERR2221210.contigs.RAST.CDS.878, ERR2221210.contigs.RAST.CDS.1765, ERR2221210.contigs.RAST.CDS.64, ERR2221210.contigs.RAST.CDS.774, ERR2221210.contigs.RAST.CDS.775, ERR2221210.contigs.RAST.CDS.1884